28110.68 (emmamglass/ProbioticsAndWomensHealth): Fatty acid elongation
Organism: Francisella philomiragia
19 reactions and 3 genes.
The model file names no subsystems; reactions are grouped by the subsystem or pathway that their identifiers have in BiGG, VMH, KEGG or MetaCyc, so a group may be only a fragment of its pathway.
Identifiers like fpt:BZ13_767 are KEGG genes, often of other species, which seem to stand in for this genome's matching genes.

1. 3-Hydroxyacyl-Coa Dehydrogenase (C16:0) (rxn34739_c), EC 1.1.1.211, 1.1.1.35
   3-Oxopalmitoyl-CoA + NADH + H+ ⇌ (S)-3-Hydroxyhexadecanoyl-CoA + NAD  (cytosol)
   Genes: fpt:BZ13_767

2. Enoyl-Coa Hydratase (C16:0) (rxn34733_c), EC 4.2.1.17, 4.2.1.74
   (S)-3-Hydroxyhexadecanoyl-CoA ⇌ H2O + (2E)-Hexadecenoyl-CoA  (cytosol)
   Genes: dex:HWD60_13890

3. 3-Hydroxyacyl-Coa Dehydrogenase (C10:0) (rxn34736_c), EC 1.1.1.211, 1.1.1.35
   3-Oxodecanoyl-CoA + NADH + H+ ⇌ (S)-Hydroxydecanoyl-CoA + NAD  (cytosol)
   Genes: fpt:BZ13_767

4. Enoyl-Coa Hydratase (C10:0) (rxn34730_c), EC 4.2.1.17, 4.2.1.74
   (S)-Hydroxydecanoyl-CoA ⇌ H2O + (2E)-Decenoyl-CoA  (cytosol)
   Genes: dex:HWD60_13890

5. 3-Hydroxyacyl-Coa Dehydrogenase (C12:0) (rxn34737_c), EC 1.1.1.211, 1.1.1.35
   3-Oxododecanoyl-CoA + NADH + H+ ⇌ (S)-3-Hydroxydodecanoyl-CoA + NAD  (cytosol)
   Genes: fpt:BZ13_767

6. Enoyl-Coa Hydratase (C12:0) (rxn34731_c), EC 4.2.1.17, 4.2.1.74
   (S)-3-Hydroxydodecanoyl-CoA ⇌ H2O + (2E)-Dodecenoyl-CoA  (cytosol)
   Genes: dex:HWD60_13890

7. 3-Hydroxyacyl-Coa Dehydrogenase (C14:0) (rxn34738_c), EC 1.1.1.211, 1.1.1.35
   3-Oxotetradecanoyl-CoA + NADH + H+ ⇌ (S)-3-Hydroxytetradecanoyl-CoA + NAD  (cytosol)
   Genes: fpt:BZ13_767

8. Enoyl-Coa Hydratase (C14:0) (rxn34732_c), EC 4.2.1.17, 4.2.1.74
   (S)-3-Hydroxytetradecanoyl-CoA ⇌ H2O + (2E)-Tetradecenoyl-CoA  (cytosol)
   Genes: dex:HWD60_13890

9. 3-ketoacyl-CoA thiolase (rxn19982_c), EC 2.3.1.16
   CoA + 3-Oxododecanoyl-CoA ⇌ Decanoyl-CoA + Acetyl-CoA  (cytosol)
   Genes: fcf:FNFX1_1476

10. Acetyl-Coa C-Acyltransferase, Putative / 3-Ketoacyl-Coa Thiolase, Putative (rxn19980_c), EC 2.3.1.16, 2.3.1.9
   Butyryl-CoA + Acetyl-CoA ⇌ CoA + 3-Oxohexanoyl-CoA  (cytosol)
   Genes: fcf:FNFX1_1476

11. 3-Hydroxyacyl-Coa Dehydrogenase (C6:0) (rxn34734_c), EC 1.1.1.211, 1.1.1.35
   3-Oxohexanoyl-CoA + NADH + H+ ⇌ (S)-Hydroxyhexanoyl-CoA + NAD  (cytosol)
   Genes: fpt:BZ13_767

12. Enoyl-Coa Hydratase (C6:0) (rxn34728_c), EC 4.2.1.-, 4.2.1.17, 4.2.1.74
   (S)-Hydroxyhexanoyl-CoA ⇌ H2O + (2E)-Hexenoyl-CoA  (cytosol)
   Genes: dex:HWD60_13890

13. 3-ketoacyl-CoA thiolase (rxn19979_c), EC 2.3.1.155, 2.3.1.16
   CoA + 3-Oxopalmitoyl-CoA ⇌ Myristoyl-CoA + Acetyl-CoA  (cytosol)
   Genes: fcf:FNFX1_1476

14. Acetyl-Coa C-Acyltransferase, Putative / 3-Ketoacyl-Coa Thiolase, Putative (rxn19989_c), EC 2.3.1.16
   Hexanoyl-CoA + Acetyl-CoA ⇌ CoA + 3-Oxooctanoyl-CoA  (cytosol)
   Genes: fcf:FNFX1_1476

15. 3-Hydroxyacyl-Coa Dehydrogenase (C8:0) (rxn34735_c), EC 1.1.1.211, 1.1.1.35
   3-Oxooctanoyl-CoA + NADH + H+ ⇌ (S)-Hydroxyoctanoyl-CoA + NAD  (cytosol)
   Genes: fpt:BZ13_767

16. Enoyl-Coa Hydratase (C8:0) (rxn34729_c), EC 4.2.1.17, 4.2.1.74
   (S)-Hydroxyoctanoyl-CoA ⇌ H2O + (2E)-Octenoyl-CoA  (cytosol)
   Genes: dex:HWD60_13890

17. 3-ketoacyl-CoA thiolase (rxn19986_c), EC 2.3.1.16
   CoA + 3-Oxotetradecanoyl-CoA ⇌ Lauroyl-CoA + Acetyl-CoA  (cytosol)
   Genes: fcf:FNFX1_1476

18. 3-ketoacyl-CoA thiolase (rxn19988_c), EC 2.3.1.16
   CoA + 3-Oxodecanoyl-CoA ⇌ Octanoyl-CoA + Acetyl-CoA  (cytosol)
   Genes: fcf:FNFX1_1476

19. (3S)-3-Hydroxyacyl-CoA hydro-lyase (rxn06216_c), EC 4.2.1.-, 4.2.1.134, 4.2.1.17
   (S)-3-Hydroxyacyl-CoA ⇌ trans-2-Enoyl-CoA + H2O  (cytosol)
   Genes: dex:HWD60_13890

Genes: fpt:BZ13_767, fcf:FNFX1_1476, dex:HWD60_13890